Exchange/demand reaction in Escherichia coli KTE79
Subsystem of AGORA2 Escherichia coli KTE79, a genome-scale metabolic model of Escherichia coli KTE79, version 2.01. It holds 585 reactions and 113 genes.

reaction | equation | compartment | EC | gene rule | PMID
Demand for ATP, Cytosolic | ATP + H2O → ADP + H+ + phosphate | cytosol | - | - | -
DNA replication | → DNA replication | cytosol | - | unknown genes and (A1UU_RS01725 or WP_001281251.1) and A1UU_RS07085 and A1UU_RS15710 and (A1UU_RS16205 or WP_000059111.1) and unknown gene and (A1UU_RS06300 or WP_001309471.1) and A1UU_RS10240 and A1UU_RS19655 and unknown gene and A1UU_RS16210 and A1UU_RS19730 and (WP_000918827.1 or A1UU_RS16615 or A1UU_RS19485 or WP_001244106.1) and A1UU_RS00905 and A1UU_RS11735 and unknown gene and (A1UU_RS16220 or WP_000072067.1) and unknown gene and A1UU_RS09485 and A1UU_RS15080 and A1UU_RS14440 | -
Protein biosynthesis | → Protein biosynthesis | cytosol | - | A1UU_RS00955 and A1UU_RS18920 and A1UU_RS18370 and A1UU_RS18380 and A1UU_RS18375 and A1UU_RS18350 and (A1UU_RS18425 or A1UU_RS11100) and A1UU_RS04355 and A1UU_RS18320 and A1UU_RS18330 and A1UU_RS18345 and A1UU_RS16720 and A1UU_RS18915 and A1UU_RS19490 and A1UU_RS18725 and A1UU_RS18410 and A1UU_RS18385 and A1UU_RS18415 and A1UU_RS14830 and A1UU_RS21935 and A1UU_RS04365 and A1UU_RS12495 and A1UU_RS18355 and A1UU_RS18390 and A1UU_RS18095 and A1UU_RS16715 and A1UU_RS08275 and A1UU_RS03560 and A1UU_RS11715 and A1UU_RS18315 and A1UU_RS07135 and A1UU_RS13745 and A1UU_RS18365 and A1UU_RS19020 and A1UU_RS14825 and A1UU_RS13740 and A1UU_RS21950 and A1UU_RS18450 and unknown gene and A1UU_RS18720 and A1UU_RS04750 and A1UU_RS13480 and A1UU_RS02345 and A1UU_RS14835 and (WP_001590793.1 or A1UU_RS18485) and A1UU_RS00410 and unknown gene and A1UU_RS03610 and A1UU_RS18280 and A1UU_RS16200 and A1UU_RS09475 and A1UU_RS04360 and (A1UU_RS15075 or A1UU_RS11095) and A1UU_RS09955 and A1UU_RS08105 and unknown gene and A1UU_RS12505 and A1UU_RS21690 and A1UU_RS17120 and A1UU_RS18395 and A1UU_RS13755 and A1UU_RS17125 and A1UU_RS18325 and A1UU_RS18335 and A1UU_RS04345 and A1UU_RS18400 and A1UU_RS18440 and unknown gene and A1UU_RS18405 and A1UU_RS18285 and A1UU_RS11810 and A1UU_RS18430 and (A1UU_RS14115 or A1UU_RS20665) and A1UU_RS18360 and A1UU_RS18340 and A1UU_RS18435 and A1UU_RS04350 | -
RNA transcription | → RNA transcription | cytosol | - | (A1UU_RS16195 or WP_000239730.1) and (A1UU_RS19000 or WP_001031055.1) and A1UU_RS19535 and A1UU_RS01255 and A1UU_RS18445 and A1UU_RS21945 and A1UU_RS14820 and (A1UU_RS19480 or WP_000437371.1) and unknown gene and A1UU_RS00145 and unknown genes and A1UU_RS14815 | -
Boundary reactions, cytosol, leaves the system: 4-Hydroxy-benzyl alcohol; 5-deoxyribose; 5-Methylthio-D-ribose; S-Adenosyl-4-methylthio-2-oxobutanoate; glycolaldehyde; Hydroquinone; Sodium; Biotin; 5-Deoxyadenosine; glycine betaine; KDO(2)-lipid IV(A) with laurate; [ThiS protein].
Boundary reactions, cytosol, both ways: 4,5-dihydroxy-2,3-pentanedione; Produced biomass; 5,6-Dimethylbenzimidazole; Sulfur; Thiocarboxy-[ThiS protein].
Boundary reactions, extracellular space, both ways: 1,5-Diaminopentane; 1-hydroxy S-ibuprofen; 1-hydroxy S-ibuprofen-glucuronide; 1-OH-midazolam-glucuronide; 1-OH-midazolam; 2-Dehydro-3-deoxy-D-gluconate; 2-Demethylmenaquinone 8; 2-hydroxy-atorvastatin-acid / ortho-hydroxy-atorvastatin acid; 2-hydroxy-atorvastatin-acyl-glucuronide; 2-hydroxy-atorvastatin-lactone / ortho-hydroxy-atorvastatin lactone; 2-hydroxy-atorvastatin-lactone-glucuronide; 2-hydroxy-S-ibuprofen; 2-hydroxy S-ibuprofen-glucuronide; 2-Oxobutanoate; 2-Hydroxycarbamazepine; 2-Hydroxy Carbamazepine Glucuronide; 2-Hydroxymetronidazole; 2-Hydroxymetronidazole Glucuronide; (3,4-dihydroxyphenyl)acetate; L-dopa; 3-hydroxy S-ibuprofen; 3-hydroxy S-ibuprofen-glucuronide; 3-Hydroxyphenylacetate; 3-methoxy-acetaminophen; 3-Hydroxycarbamazepine; 3-Hydroxy Carbamazepine Glucuronide; 3-Hydroxydesloratadine; 3-Hydroxydesloratadine Glucuronide; 3-Hydroxy N-Desethylamiodarone (3-Hydroxy_MDEA) (M8); 3-Hydroxy N-Desethylamiodarone Glucuronide (3-Hydroxy_MDEA_Glc) (M15); 3-Hydroxymorphinan; 3-Hydroxymorphinan O-Glucuronide; 4-Aminobutanoate; 4-Aminobenzoate; 4-Dehydroxytempol; 4-Dehydroxytempol 1-O-Glucuronide; 4-OH-midazolam-glucuronide; (4-hydroxyphenyl)acetaldehyde; 4-Hydroxydiclofenac; 4-Hydroxydiclofenac Glucuronide; 4-Hydroxybenzyl Ketoprofen; 4-Hydroxybenzyl Ketoprofen Glucuronide; 4-Hydroxy Levamisole (M1); 4-Hydroxy Levamisole Glucuronide; 4-Hydroxymethamphetamine; 4-Hydroxymethamphetamine Glucuronide; 4-Hydroxypropanolol; 4-Hydroxypropranolol Glucuronide; 4-Hydroxytriazolam; 4-Hydroxy Triazolam Glucuronide; 4-Hydroxyvoriconazole; 4-Hydroxyvoriconazole Glucuronide; 4-OH-midazolam; 5-Aminosalicylic Acid (Mesalamine); 5-Fluorouracil; 5-Methyltetrahydrofolate; 5-Hydroxy-Sulfapyridine; 5-Hydroxy-Sulfapyridine-O-Glucuronide; 5-hydroxy-fluvastatin; 5-hydroxy-fluvastatin-glucuronide; 6-beta-OH-gliclazide; 6-beta-OH-gliclazide-glucuronide; 6-hydroxy-fluvastatin; 6-hydroxy-fluvastatin-glucuronide; 7-Aminoclonazepam; 7-beta-OH-gliclazide; 7-beta-OH-gliclazide-glucuronide; 7-Dehydrochenodeoxycholate; 3alpha,12alpha-Dihydroxy-7-oxo-5beta-cholanate; 7-hydroxy-Efavirenz; 7-hydroxy-Efavirenz Glucuronide; 8,14-Dihydroxyefavirenz; 8,14-Dihydroxyefavirenz Glucuronide; 8-hydroxy-Efavirenz; 8-hydroxy-Efavirenz Glucuronide; chenodeoxycholate; L-cysteate(1-); N-Hydroxylated Phenacetin; N-Hydroxylated Phenacetin Glucuronide; R-6-Hydroxywarfarin; R-6-Hydroxywarfarin Glucuronate; R-7-Hydroxywarfarin; R-7-Hydroxy Warfarin Glucuronate; R-8-Hydroxywarfarin; R-8-Hydroxywarfarin Glucuronate; S-4-Hydroxywarfarin; S-4-Hydroxywarfarin Glucuronate; S-6-Hydroxywarfarin; S-6-Hydroxywarfarin Glucuronate; Acetate; N-Acetyl-5-Aminosalicylic Acid; Acetyl 4-Aminobenzoylglycine; Acetyl 4-Aminobenzoylglycine Glucuronide; Acetoacetate; Acetaldehyde; N-acetyl-D-glucosamine; N-Acetylisoniazid; acetaminophen/ paracetamol; Acetaminophen Glucuronide; Acetaminophen glucuronide; Adenosine; Adenosylcobalamin; 2-Oxoglutarate; D-alanine; L-alanine; L-alanyl-L-aspartate; L-alanyl-L-glutamine; L-alanyl-L-glutamate; L-alanylglycine; L-alanyl-L-histidine; L-alanyl-L-leucine; L-alanyl-L-threonine; Allantoin; 4-Hydroxyalprazolam; 4-Hydroxyalprazolam Glucuronide; Alpha-Hydroxyalprazolam; Alpha-Hydroxyalprazolam Glucuronide; Desmethylalfentanil (AM14); Desmethylalfentanil Glucuronide (AM14 Glucuronide); AM1c (cyclosporine); AM1c-glucuronide (cyclosporine); N-(4-Hydroxyphenyl)Propanamide (AM5); N-(4-Hydroxyphenyl)Propanamide Glucuronide (AM5 Glucuronide); Desmethylnoralfentanil (AM6); Desmethylnoralfentanil Glucuronide (AM6 Glucuronide); Amiodarone; Carboxylamiodarone (M12); Carboxylamiodarone Glucuronide (M19); Amiodarone Glucuronide (M16); 4-Aminobenzoylglycine; 4-Aminobenzoylglycine Glucuronide; Oxidation Product Of M3 M6; Amantadine M6 Glucuronide; 7-Amino Nitrozepam; L-arabinose; Arbutin; L-arginine; L-asparagine; arsenite; arsenate; L-aspartate; atorvastatin-acid; atorvastatin-acyl-glucuronide / G2; atorvastatin-ether-glucuronide -G1; atorvastatin-lactone; atorvastatin-lactone-ether-glucuronide / G3; (Bis-(P-Hydroxyphenyl)-Pyridyl-2-Methane; Bis-(P-Hydroxy-Phenyl)-Pyridyl-2-Methane Glucuronide; BILR 355; BILR M10.
Boundary reactions, extracellular space, both ways: BILR M12; BILR M14; BILR M15; BILR M16; BILR M7; Bosentan; Bosentan Glucuronide; Biotin; Butyrate; butanesulfonate; benzoate; Benzoic Acid Glucuronide; Benzamide; calcium(2+); S-carboxy ibuprofen; S-carboxy ibuprofen glucuronide; Cob(I)alamin; Cob(II)alamin; Carbamazepine; Carbamazepine Glucuronide; Cadmium; CD6168; CD6168 Glucuronide; cellobiose; L-cysteinylglycine; Chloramphenicol; Chloramphenicol 3-Glucuronide; Choline; Cholate; Citrate; Chloride; Celecoxib; Carboxycelecoxib; Carboxycelecoxib Glucuronide; Celecoxib Glucuronide; Clopidogrel Carboxylic Acid; Clopidogrel Acyl-Beta-D-Glucuronide; Carbon dioxide; Co2+; L-Carnitine; cerivastatin-M1; cerivastatin-M23; cytosine; crotonobetaine; Cu2+; cerivastatin-M1-glucuronide; cerivastatin-M23-glucuronide; Cyanate; Cytidine; Clonazepam; Deaminated Amiodarone (M5); Deaminated Amiodarone Glucuronide (M14); 2-deoxyadenosine; Diclofenac; Diclofenac Acyl Glucuronide; deoxycholic acid; Deoxycytidine; Di-N-Desethylamiodarone (DDEA); Di-N-Desethylamiodarone Glucuronide Conjugate (DDEA_Glc); Desmethylastemizole; Desmethylastemozole Glucuronide; Gemcitabine; 2,2-Difluorodeoxyuridine; glycochenodeoxycholate; Deoxyguanosine; 5,6-Dihydro-5-fluorouracil; 2,3-dihydroxicinnamic acid; 3-(2,3-Dihydroxyphenyl)propanoate; Digoxin; Digoxin 16-Glucuronide; Deoxyinosine; Deleobuvir; Deleobuvir Glucuronide; Dimethylamine; Dimethyl sulfide; Dimethyl sulfoxide; 5-O-Desmethyl Donepezil; 6-O-Desmethyldonepezil; Donepezil Metabolite M11; Donepezil Metabolite M12; Donepezil Metabolite M13; Donepezil Metabolite M14; Donepezil Metabolite M9; Etravarine Dihydroxylated (M4, M5, M6); Etravarine Dihydroxylated Glucuronide; Dihydroxyvoriconazole; Dihydroxyvoriconazole Glucuronide; Dopamine; 2-deoxy-D-ribose; Deoxyuridine; Dextrorphan; Dextrorphan O-Glucuronide; Efavirenz; Efavirenz Glucuronide; Eltrombopag; Eltrombopag Glucuronide (M2); Eltrombopag M3 (Glucuronide Conjugate); Eltrombopag M4 (Glucuronide Conjugate); Estradiol c; 17beta-estradiol 3-glucosiduronic acid; Estriol c; 16-Glucuronide-estriol; Estrone cytosol; estrone 3-glucosiduronic acid; Ethanolamine; ethanesulfonate; Ethanol; Ezetimibe; Ezetimibe Glucuronide; formaldehyde; 5-Fluorocytosine; Fe2+; Fe3+; Ferrichrome; Folate; Formate; D-Fructose; D-Fructuronate; L-Fucose 1-phosphate; Fumarate; fluvastatin; fluvstatin-glucuronide; des-isopropyl-dihydro-fluvastatin-tetranor; des-isopropyl-dihydro-fluvastatin-tetranor-glucuronide; D-Glucose 6-phosphate; D-Galactose; D-Galactarate; D-Galactonate; galactitol; D-Galacturonate; D-Glucosamine; gamma-butyrobetaine; glycocholate; glucuronide-conjugate of 3-methoxy-acetaminophen; D-glucose; D-gluconate; D-glucarate(2-); D-glucuronate; L-glutamine; Galantamine; Galantamine Glucuronide; L-glutamate; Glycine; Glycyl-L-asparagine; Glycyl-L-aspartate; glycine betaine; Glycerol; Glycerol 3-phosphate; glycolate; Gly-Cys.
Boundary reactions, extracellular space, both ways: Glycyl-L-glutamine; Glycyl-L-glutamate; Glycylleucine; Glycyl-L-methionine; Glycylphenylalanine; Glycylproline; Glycyl-L-tyrosine; Gemfibrozil; Gemfibrozil 1-O-Beta-Glucuronide; Gemfibrozil M1 (4-Ring Hydroxylated Metabolite); Gemfibrozil M2 (Benzyl Alcohol Metabolite); Gemfibrozil M3 (Benzoic Acid Metabolite); M3 Glucuronide; M2 Glucuronide; M1 Glucuronide; Guanosine; glucuronide-thiomethyl-acetaminophen conjugate; proton; Hydrogen; Water; Hexadecanoate (n-C16:0); hexanesulfonate; Hg2+; L-histidine; Hesperetin; Hesperetin 3,7-Diglucuronide; Hesperetin 3-O-Glucuronide (Aglycone Of Hesperidin); Hesperetin 3-O-Sulfate; Hesperetin 3-O-Glucuronide 7-Sulfate; Hesperetin 7-O-Glucuronide (Aglycone Of Hesperidin); Hesperetin 7-O-Sulfate; Hesperetin 7-O-Glucuronide 3-Sulfate; Hypoxanthine; ibuprofen-S; ibuprofen acyl glucuronide; L-Idonate; L-isoleucine; Indomethacin; Indomethacin Glucuronide; indole-3-acetate; Indole; Inosine; Indinavir; Indanyl Glucuronide M1; Isethionic acid; Isoniazid; Isosorbide 5-Mononitrate; Isosorbide 5-Mononitrate 2-Beta-D-Glucuronide; potassium; Ketoprofen (2-(3-Benzoylphenyl)Propionic Acid); Ketoprofen Glucuronide; D-lactate; L-lactate; Lactulose; Lactose; L-leucine; Losartan-E3174/ losartan-M6; Losartan; Losartan-N1-glucuronide; Losartan-M4 (glucuronide derivative); Losartan-N2-glucuronide / Losartan-M7; L-lysine; L-malate; Maltose; Maltohexaose; maltotriose; D-Mannose; D-Mannose 6-phosphate; mannotriose (beta-1,4); Midazolam; Midazolam Glucuronide; Midazolam-Glucuronide; Melibiose; methanol; D-Methionine; L-methionine; L-methionyl-L-alanine; L-methionine-R-sulfoxide; L-Methionine Sulfoxide; magnesium; Misonidazole; Misonidazole Glucuronide; Mn2+; D-Mannitol; 3-(n-Morpholino)Propanesulfonic Acid; Menaquinone 7; Menaquinone 8; Morphine; Morphine 3-Glucuronide; Morphine 6-Glucuronide; methanesulfonate; Metronidazole; Metronidazole Beta-D-Glucuronide; Sodium; Nicotinate; Nicotinamide; Nitrosochloramphenicol; Ammonium; NMN; Nitrite; Nitrate; Nisoldipine (M5); Nisoldipine (M5) Glucuronide; Norverapamil; Norverapamil Glucuronide; Nitrazepam, Benzalin, Neozepam; O2; octadecanoate (n-C18:0); O-Desmethylepigalantamine; O-Desmethylepigalantamine Glucuronide; O-Desmethylgalantamine; O-Desmethylgalantamine Glucuronide; Etravarine Monohydroxylated (M1, M2, M3); Etravarine Monohydroxylated Glucuronide (M7); P-Hydroxyphenobarbital; Phenobarbital O-Glucuronide; Ornithine; oxalate(2-); phenylacetate; Lead; p-Cresol; L-phenylalanine; Protoheme; p-hydroxyphenylpropionic acid; 3-(3-Hydroxyphenyl)Propionate Glucuronide; Phenacetin Glucuronide; hydrogenphosphate; Pimelate; (R)-Pantothenate; Propionate; Diphosphate; Phenylpropanoate; L-proline; Probenecid; Probenecid Acyl Beta-D-Glucuronide; Prontosil; Prontosil Glucuronide; Propranolol; Propranolol Glucuronide; Paroxetine Mi; Paroxetine Mii; Paroxetine Mii Glucuronide; Paroxetine Mi Glucuronide; Putrescine; pitavastatin; pitavastatin-glucuronide; pravastatin; pravastatin glucuronide; Pyridoxamine; Pyridoxal.
Boundary reactions, extracellular space, both ways: Pyridoxine; R406; Lactam N-Glucuronide Of R406; R529; Glucuronide R529; R788 (Fostamatinib); Regorafenib; regorafenib-N-ß-glucuronide; Repaglinide; Repaglinide Acyl-Beta-D-Glucuronide; D-ribose; Riboflavin; L-Rhamnose; SKF 104557 (N-Despropyl Ropinirole); SKF 104557 Carbamyl Glucuronide; SKF 96990; SKF 96990 Glucuronide; Hydroxy Ropinirole; SKF 89124 Glucuronide; rosuvastatin; rosuvastatin-glucuronide; Salicin; Sb-611855 (Intermediate Of M3); Sb_Y (Intermediate Of M4); D-glucitol; SCH 488128; SCH 57871; SCH 57871 Glucuronide; selenate; selenite; D-serine; L-serine; Nw 1689 (N-Dealkylated Safinamide); Nw 1689 Acyl Glucuronide; Sulfathiazole; Sulfathiazole Glucuronide; Siroheme; simvastatin-acyl-glucuronide; 2-Sulfamoylacetylphenol; 2-Sulfamoylacetylphenol Glucuronide; simvastatin dihydroxy acid form; SN-38; SN38 glucuronide; sulfate; Spermidine; Sulfinpyrazone; Sulfinpyrazone Glucuronide; Sulfinpyrazone Sulfone; Sulfinpyrazone Sulfone Glucuronide; Sitagliptin; Sitagliptin M3 (Ether Glucuronide Conjugate Of A Hydroxylated Derivative); Sitagliptin M4 (N-Carbomyl Glucuronide Conjugate); Succinate; Sucrose; sulfoacetate; D-Tagaturonate; N-(2-Methyl-3-Chlorophenyl)-Anthranilic Acid; Taurine; taurocholate; taurochenodeoxycholate; Taurodeoxycholic acid; Troglitazone; Troglitazone Glucuronide; 5,6,7,8-Tetrahydrofolate; Thiamin; L-threonine; thiomethyl-sulphoxide-conjugate-acetaminophen; Thymidine; Tolfenamic Acid; Tolfenamic Acid 1A; Tolfenamic Acid 1B; Tolfenamic Acid 1X; Tolfenamic Acid 2; Tolfenamic Acid 2A; Tolfenamic Acid 3; Tolfenamic Acid 4; N-(2-Hydroxymethyl-3-Chlorophenyl)-Anthranilic Acid; N-(2-Hydroxymethyl-3-Chloro-4-Hydroxyphenyl)-Anthranilic Acid; N-(2-Formyl-3-Chlorophenyl) Anthranilic Acid; N-(2-Methyl-3- Chloro-4-Hydroxyphenyl)-Anthranilic Acid; Tolfenamic Acid M4A; N-(2-Methyl-3-Chloro-5-Hydroxyphenyl)-Anthranilic Acid; Tolfenamic Acid M5A; Tolfenamic Acid M5B; N-(2-Carboxy-3-Chlorophenyl)-Anthranilic Acid; N-(2-Methyl-3-Chloro-4-Metoxyphenyl)-Anthranilic Acid; Telmisartan; Telmisartan Glucuronide; trimethylamine; thiomethyl-conjugate-acetaminophen; Trimethylamine N-oxide; Tolcapone; Tolcapone N-Acetyl Amino Metabolite; Tolcapone N-Acetyl Amino Glucuronide; Tolcapone Amine Derivative; Tolcapone Amine Glucuronide; Tolcapone 3-Beta-D-Glucuronide; Tempol 1-O-Glucuronide And 4-O-Glucoside; Tempol 4-O-Glucoside; Tempol 4-O-Glucuronide; Tempol Hydroxylamine; Trehalose; L-tryptophan; thiomethyl-sulphoxide-acetaminophen-glucuronide; thiosulfate(2-); tetradecanoate (n-C14:0); L-tyrosine; uracil; Uridine; L-valine; Xanthine; xanthosine; aldehydo-D-xylose; Zinc.

Genes: A1UU_RS01725, WP_001281251.1, A1UU_RS07085, A1UU_RS15710, A1UU_RS16205, WP_000059111.1, A1UU_RS06300, WP_001309471.1, A1UU_RS10240, A1UU_RS19655, A1UU_RS16210, A1UU_RS19730, WP_000918827.1, A1UU_RS16615, A1UU_RS19485, WP_001244106.1, A1UU_RS00905, A1UU_RS11735, A1UU_RS16220, WP_000072067.1, A1UU_RS09485, A1UU_RS15080, A1UU_RS14440, A1UU_RS00955, A1UU_RS18920, A1UU_RS18370, A1UU_RS18380, A1UU_RS18375, A1UU_RS18350, A1UU_RS18425, A1UU_RS11100, A1UU_RS04355, A1UU_RS18320, A1UU_RS18330, A1UU_RS18345, A1UU_RS16720, A1UU_RS18915, A1UU_RS19490, A1UU_RS18725, A1UU_RS18410, A1UU_RS18385, A1UU_RS18415, A1UU_RS14830, A1UU_RS21935, A1UU_RS04365, A1UU_RS12495, A1UU_RS18355, A1UU_RS18390, A1UU_RS18095, A1UU_RS16715, A1UU_RS08275, A1UU_RS03560, A1UU_RS11715, A1UU_RS18315, A1UU_RS07135, A1UU_RS13745, A1UU_RS18365, A1UU_RS19020, A1UU_RS14825, A1UU_RS13740, A1UU_RS21950, A1UU_RS18450, A1UU_RS18720, A1UU_RS04750, A1UU_RS13480, A1UU_RS02345, A1UU_RS14835, WP_001590793.1, A1UU_RS18485, A1UU_RS00410, A1UU_RS03610, A1UU_RS18280, A1UU_RS16200, A1UU_RS09475, A1UU_RS04360, A1UU_RS15075, A1UU_RS11095, A1UU_RS09955, A1UU_RS08105, A1UU_RS12505, A1UU_RS21690, A1UU_RS17120, A1UU_RS18395, A1UU_RS13755, A1UU_RS17125, A1UU_RS18325, A1UU_RS18335, A1UU_RS04345, A1UU_RS18400, A1UU_RS18440, A1UU_RS18405, A1UU_RS18285, A1UU_RS11810, A1UU_RS18430, A1UU_RS14115, A1UU_RS20665, A1UU_RS18360, A1UU_RS18340, A1UU_RS18435, A1UU_RS04350, A1UU_RS16195, WP_000239730.1, A1UU_RS19000, WP_001031055.1, A1UU_RS19535, A1UU_RS01255, A1UU_RS18445, A1UU_RS21945, A1UU_RS14820, A1UU_RS19480, WP_000437371.1, A1UU_RS00145, A1UU_RS14815